AGORA2 Salmonella enterica subsp enterica serovar Montevideo str 556152: Methionine and cysteine metabolism
Organism: Salmonella enterica subsp enterica serovar Montevideo str 556152
29 reactions and 38 genes.

1. Methyltransferase (5MTHCYST), EC 2.1.1.-
   5 Methyltetrahydropteroyltri L glutamate + S-Adenosyl-L-homocysteine + H+ <=> S-Adenosyl-L-methionine + Tetrahydropteroyltri L glutamate  (cytosol)
   Genes: SEEM6152_RS40815 or WP_000154178.1

2. S-adenosyl-L-methionine:S-adenosyl-L-methionine 3-amino-3-carboxypropyltransferase (AMTH3A3CPT)
   3 S-Adenosyl-L-methionine <=> 3 5-Methylthioadenosine + 4 H+ + Nicotianamine  (cytosol)
   Genes: WP_001543196.1 or SEEM6152_RS30935

3. Adenosylhomocysteinase (AHC), EC 3.3.1.1
   S-Adenosyl-L-homocysteine + H2O <=> Adenosine + L-homocysteine  (cytosol)
   Genes: WP_001007166.1

4. Cystathionine Beta-Synthase (CYSTS), EC 4.2.1.22
   L-homocysteine + L-serine => L-cystathionine + H2O  (cytosol)
   Genes: 871586.3.1396_7.peg or 871586.3.1407_5.peg or 871586.3.20_7.peg

5. cystathionine b-lyase (CYSTL), EC 4.4.1.8
   L-cystathionine + H2O => L-homocysteine + Ammonium + Pyruvate  (cytosol)
   Genes: SEEM6152_RS31960 or WP_000130270.1

6. Methionine Synthase (METS), EC 2.1.1.13
   5-Methyltetrahydrofolate + L-homocysteine => H+ + L-methionine + 5,6,7,8-Tetrahydrofolate  (cytosol)
   Genes: 871586.3.1356.peg

7. Methionine Adenosyltransferase (METAT), EC 2.5.1.6
   ATP + H2O + L-methionine => S-Adenosyl-L-methionine + phosphate + Diphosphate  (cytosol)
   Genes: SEEM6152_RS32335

8. methionine g lyase (METGL), EC 4.4.1.11
   H2O + L-methionine => 2-Oxobutanoate + Methanethiol + Ammonium  (cytosol)
   Genes: SEEM6152_RS35675

9. O-succinylhomoserine lyase (elimination), reversible (SHSL4r), EC 4.2.99.9
   H2O + O-Succinyl-L-homoserine <=> 2-Oxobutanoate + H+ + Ammonium + Succinate  (cytosol)
   Genes: WP_000197213.1 or SEEM6152_RS37500 or SEEM6152_RS35275

10. O-succinylhomoserine lyase reversible (SHSL1r), EC 4.2.99.9
   L-cysteine + O-Succinyl-L-homoserine <=> L-cystathionine + H+ + Succinate  (cytosol)
   Genes: SEEM6152_RS35275 or WP_000197213.1 or SEEM6152_RS37500

11. L-methionine methanethiol-lyase (METML)
   L-methionine <=> 2-Aminobut-2-enoate + Methanethiol  (cytosol)
   Genes: SEEM6152_RS35675

12. L-methionine-S-oxide reductase, reversible (METSOXR1r), EC 1.8.4.13, 1.8.4.14
   L-Methionine Sulfoxide + Reduced thioredoxin <=> H2O + L-methionine + Oxidized thioredoxin  (cytosol)
   Genes: SEEM6152_RS29715

13. cysteine synthase (Thiosulfate) (CYSS3r), EC 2.5.1.47
   O-Acetyl-L-serine + Reduced thioredoxin + thiosulfate(2-) <=> Acetate + L-cysteine + H+ + Sulfite + Oxidized thioredoxin  (cytosol)
   Genes: SEEM6152_RS30935 or WP_001543196.1

14. Cysteine Desulfhydrase (CYSDS), EC 4.4.1.1
   L-cysteine + H2O => Hydrogen sulfide + Ammonium + Pyruvate  (cytosol)
   Genes: WP_000130270.1 or SEEM6152_RS31960

15. cysteine synthase (CYSS), EC 2.5.1.47
   O-Acetyl-L-serine + Hydrogen sulfide => Acetate + L-cysteine + H+  (cytosol)
   Genes: 871586.3.1396_7.peg or 871586.3.1407_5.peg or 871586.3.20_7.peg

16. Cysteine Transaminase (CYSTA), EC 2.6.1.1, 2.6.1.3
   2-Oxoglutarate + L-cysteine <=> L-glutamate + 3-mercaptopyruvate  (cytosol)
   Genes: WP_000612080.1

17. 2-keto-4-methylthiobutyrate transamination (UNK3), EC 2.6.1.5, 2.6.1.57
   2-keto-4-methylthiobutyrate + L-glutamate => 2-Oxoglutarate + L-methionine  (cytosol)
   Genes: SEEM6152_RS36445

18. 3-Mercaptopyruvate:Cyanide Sulfurtransferase (HMR_6515), EC 2.8.1.2
   3-mercaptopyruvate + Sulfite => Pyruvate + thiosulfate(2-)  (cytosol)
   Genes: WP_000090727.1 or SEEM6152_RS38025

19. 3-sulfolactate bisulfite-lyase (SLBSL)
   3-Sulfolactate <=> H+ + Pyruvate + Sulfite  (cytosol)
   Genes: WP_001237787.1 or SEEM6152_RS38915

20. 3-Mercaptolactate:NAD+ Oxidoreductase (MCLOR), EC 1.1.1.27
   3-Mercaptolactate + NAD+ <=> H+ + 3-mercaptopyruvate + NADH  (cytosol)
   Genes: SEEM6152_RS42375

21. 3-Mercaptopyruvate Sulfurtransferase (MCPST), EC 2.8.1.2
   hydrogen cyanide + 3-mercaptopyruvate => H+ + Pyruvate + thiocyanate  (cytosol)
   Genes: WP_000090727.1 or SEEM6152_RS38025

22. O-Acetyl-L-homoserine succinate-lyase (adding cysteine) (METB1), EC 2.5.1.48
   O-Acetyl-L-homoserine + L-cysteine => Acetate + L-cystathionine + H+  (cytosol)
   Genes: 871586.3.2817.peg

23. 5 methyltetrahydropteroyltriglutamate homocysteine S methyltransferase (MTHPTGHM), EC 2.1.1.14
   5 Methyltetrahydropteroyltri L glutamate + L-homocysteine => L-methionine + Tetrahydropteroyltri L glutamate  (cytosol)
   Genes: 871586.3.3521_18.peg

24. S-adenosylhomocysteine nucleosidase reversible (AHCYSNS_r), EC 3.2.2.9
   S-Adenosyl-L-homocysteine + H2O <=> Adenine + S-Ribosyl-L-homocysteine  (cytosol)
   Genes: SEEM6152_RS33595 and SEEM6152_RS33595

25. S-ribosylhomocysteine cleavage enzyme (RHCCE), EC 4.4.1.21
   S-Ribosyl-L-homocysteine => 4,5-dihydroxy-2,3-pentanedione + L-homocysteine  (cytosol)
   Genes: SEEM6152_RS31230 or WP_001130194.1

26. homoserine O-succinyltransferase (HSST), EC 2.3.1.46
   L-homoserine + Succinyl-CoA => CoA + O-Succinyl-L-homoserine  (cytosol)
   Genes: 871586.3.1364.peg

27. RE3009C
   Phosphoadenosine phosphosulfate + Reduced thioredoxin => 2 H+ + adenosine 3,5-bismonophosphate(4-) + Sulfite + Oxidized thioredoxin  (cytosol)
   Genes: (unknown gene and SEEM6152_RS44825) or WP_000441561.1

28. Serine acetyltransferase (EC 2.3.1.30) (SERATi)
   Acetyl-CoA + L-serine => O-Acetyl-L-serine + CoA  (cytosol)
   Genes: 871586.3.3853_1.peg

29. L-Serine Ammonia-Lyase Ec:4.3.1.17 (r0060)
   L-serine => Ammonium + Pyruvate  (cytosol)
   Genes: WP_000622086.1 or ((SEEM6152_RS27690 or SEEM6152_RS26780 or SEEM6152_RS32910 or SEEM6152_RS31565) and (SEEM6152_RS32910 or SEEM6152_RS26780 or SEEM6152_RS27690 or SEEM6152_RS31565))